One subsystem of BC01_08 (blhansen/GEM_method_review), a genome-scale metabolic model of an organism or community that the file does not name: 10 reactions and 18 genes.
The model file names no subsystems; reactions are grouped by the subsystem or pathway that their identifiers have in BiGG, VMH, KEGG or MetaCyc, so a group may be only a fragment of its pathway.

reaction | equation | compartment | EC | gene rule | PMID
GDP-L-fucose synthase | GDP-4-dehydro-6-deoxy-alpha-D-mannose(2-) + H+ + NADPH(4-) => GDP-L-fucose(2-) + NADP(3-) | cytoplasm | 1.1.1.271 | HGNC:12390 | -
aldose reductase | D-glucopyranose + H+ + NADPH(4-) => NADP(3-) + sorbitol | cytoplasm | 1.1.1.19, 1.1.1.2, 1.1.1.21 | HGNC:380 or HGNC:381 or HGNC:389 | -
sorbitol dehydrogenase | NAD(1-) + sorbitol => D-fructose + H+ + NADH(2-) | cytoplasm | 1.1.1.14, 1.1.1.15 | HGNC:11184 | -
ketohexokinase | ATP(4-) + D-fructose => ADP(3-) + keto-D-fructose 1-phosphate + H+ | cytoplasm | 2.7.1.3 | HGNC:6315 | -
D-Fructose 1-phosphate D-glyceraldehyde-3-phosphate-lyase | keto-D-fructose 1-phosphate <=> glycerone phosphate(2-) + D-glyceraldehyde | cytoplasm | 4.1.2.13 | HGNC:414 or HGNC:417 or HGNC:418 | -
triokinase | ATP(4-) + D-glyceraldehyde => ADP(3-) + glyceraldehyde 3-phosphate(2-) + H+ | cytoplasm | 2.7.1.28 | - | -
Glycolysis / Glyconeogenesis EC:2.7.1.1 | ITP(3-) + D-mannose => H+ + IDP(3-) + D-mannose 6-phosphate | cytoplasm | 2.7.1.1 | HGNC:4922 or HGNC:4923 or HGNC:4925 | -
Glycolysis / Glyconeogenesis EC:2.7.1.1 | dATP(4-) + D-mannose => dADP(3-) + H+ + D-mannose 6-phosphate | cytoplasm | 2.7.1.1 | HGNC:4922 or HGNC:4923 or HGNC:4925 | -
Fructose-2,6-bisphosphate 2-phosphatase | beta-D-fructofuranose 2,6-bisphosphate(4-) + H2O => D-fructose 6-phosphate(2-) + phosphate | cytoplasm | 3.1.3.46 | HGNC:3606 or HGNC:3607 or HGNC:8872 or HGNC:8873 or HGNC:8874 or HGNC:8875 | -
6-phosphofructo-2-kinase | ATP(4-) + D-fructose 6-phosphate(2-) => ADP(3-) + beta-D-fructofuranose 2,6-bisphosphate(4-) + H+ | cytoplasm | 2.7.1.105 | HGNC:8872 or HGNC:8873 or HGNC:8874 or HGNC:8875 | -

Subsystem: Fructose and mannose metabolism